Citric Acid Cycle in an organism or community that the file does not name
Subsystem of E3M17 (sirno/niche_expansion_data), a genome-scale metabolic model of an organism or community that the file does not name. It holds 11 reactions and 16 genes.
The model file names no subsystems; reactions are grouped by the subsystem or pathway that their identifiers have in BiGG, VMH, KEGG or MetaCyc, so a group may be only a fragment of its pathway.

- CoA + S Succinyldihydrolipoamide => Succinyl-CoA + Dihydrolipoamide in the cytosol. Oxoglutarate dehydrogenase (dihydrolipoamide S-succinyltransferase) (EC 2.3.1.61), encoded by SEED_fig_6666666_289144_peg_4039.
- ATP + CoA + Succinate <=> ADP + Phosphate + Succinyl-CoA in the cytosol. Succinyl-CoA synthetase (ADP-forming) (EC 6.2.1.5), encoded by SEED_fig_6666666_289144_peg_4036 and SEED_fig_6666666_289144_peg_4037.
- Fumarate + H2O <=> L-Malate in the cytosol. Fumarase (EC 4.2.1.2), encoded by SEED_fig_6666666_289144_peg_1969 or SEED_fig_6666666_289144_peg_3917.
- L-Malate + NAD+ <=> H+ + NADH + Oxaloacetate in the cytosol. Malate dehydrogenase (EC 1.1.1.37), encoded by SEED_fig_6666666_289144_peg_128 or SEED_fig_6666666_289144_peg_1411.
- Acetyl-CoA + H2O + Oxaloacetate => Citrate + CoA + H+ in the cytosol. Citrate synthase (EC 2.3.3.3), encoded by SEED_fig_6666666_289144_peg_4047.
- Citrate <=> Isocitrate in the cytosol. Aconitase (EC 4.2.1.3), encoded by SEED_fig_6666666_289144_peg_3824.
- Cis-Aconitate + H2O <=> Isocitrate in the cytosol. Aconitase (half-reaction B, Isocitrate hydro-lyase) (EC 4.2.1.3), encoded by SEED_fig_6666666_289144_peg_3824.
- Isocitrate + NADP+ <=> 2-Oxoglutarate + CO2 + NADPH in the cytosol. Isocitrate dehydrogenase (NADP) (EC 1.1.1.42), encoded by SEED_fig_6666666_289144_peg_1439.
- 2-Oxoglutarate + CoA + NAD+ => CO2 + NADH + Succinyl-CoA in the cytosol. 2-Oxogluterate dehydrogenase (EC 2.3.1.61), encoded by SEED_fig_6666666_289144_peg_4038 and SEED_fig_6666666_289144_peg_4039 and SEED_fig_6666666_289144_peg_4040.
- Citrate <=> Cis-Aconitate + H2O in the cytosol. Aconitase (half-reaction A, Citrate hydro-lyase) (EC 4.2.1.3), encoded by SEED_fig_6666666_289144_peg_3824.
- FADH2 + Fumarate => FAD + Succinate in the cytosol. Succinate dehydrogenase (EC 1.3.5.1), encoded by SEED_fig_6666666_289144_peg_4042 and SEED_fig_6666666_289144_peg_4043 and SEED_fig_6666666_289144_peg_4044 and SEED_fig_6666666_289144_peg_4045.

Genes: SEED_fig_6666666_289144_peg_3824, SEED_fig_6666666_289144_peg_4039, SEED_fig_6666666_289144_peg_4038, SEED_fig_6666666_289144_peg_4040, SEED_fig_6666666_289144_peg_4047, SEED_fig_6666666_289144_peg_1969, SEED_fig_6666666_289144_peg_3917, SEED_fig_6666666_289144_peg_1439, SEED_fig_6666666_289144_peg_128, SEED_fig_6666666_289144_peg_1411, SEED_fig_6666666_289144_peg_4042, SEED_fig_6666666_289144_peg_4043, SEED_fig_6666666_289144_peg_4044, SEED_fig_6666666_289144_peg_4045, SEED_fig_6666666_289144_peg_4036, SEED_fig_6666666_289144_peg_4037